One subsystem of AGORA2 Eubacterium hallii DSM 3353, a genome-scale metabolic model of Eubacterium hallii DSM 3353, version 2.01: 23 reactions and 19 genes.

1. 3-methyl-2-oxobutanoate synthase, EC 2.3.3.13, 4.1.3.12
   3-Carboxy-3-hydroxy-4-methylpentanoate + CoA + H+ <-> 3-methyl-2-oxobutanoate + Acetyl-CoA + H2O  (cytosol)
   Genes: 411469.3.829.peg

2. Valine Transaminase, EC 2.6.1.42, 2.6.1.6
   2-Oxoglutarate + L-valine <-> 3-methyl-2-oxobutanoate + L-glutamate  (cytosol)
   Genes: 411469.3.1920_18.peg

3. Isoleucine Transaminase, EC 2.6.1.42
   2-Oxoglutarate + L-isoleucine <-> 3-methyl-2-oxopentanoate + L-glutamate  (cytosol)
   Genes: 411469.3.1920_18.peg

4. Leucine Transaminase, EC 2.6.1.42, 2.6.1.6, 2.6.1.67
   2-Oxoglutarate + L-leucine <-> 4-methyl-2-oxopentanoate + L-glutamate  (cytosol)
   Genes: 411469.3.1920_18.peg

5. (S)-2-methylbutanoyl-CoA:oxygen 2,3-oxidoreductase, EC 1.3.8.1
   2 2-methylbutanoyl-CoA(4-) + O2 -> 2 2-methylcrotonoyl-CoA(4-) + 2 H2O  (cytosol)
   Genes: 411469.3.peg.1733 or 411469.3.peg.63

6. acyl-CoA dehydrogenase (Isobutiryl-CoA), EC 1.3.8.1
   2 isobutyryl-CoA(4-) + O2 -> 2 2-Methylprop-2-enoyl-CoA + 2 H2O  (cytosol)
   Genes: 411469.3.peg.1733 or 411469.3.peg.63

7. dihydroxy-acid dehydratase (2,3-dihydroxy-3-methylbutanoate), EC 4.2.1.9
   (R)-2,3-Dihydroxy-3-methylbutanoate -> 3-methyl-2-oxobutanoate + H2O  (cytosol)
   Genes: 411469.3.2653.peg

8. 3 hydroxyisobutyrate dehydrogenase, EC 1.1.1.31
   3-hydroxy-2-methylpropanoate + NAD+ -> 2-methyl-3-oxopropanoate + H+ + NADH  (cytosol)
   Genes: 411469.3.peg.62

9. (2R,3S)-3-methylmalate:NAD+ oxidoreductase
   D-erythro-3-Methylmalate + NAD+ -> 2-Oxobutanoate + CO2 + NADH  (cytosol)
   Genes: 411469.3.2652.peg

10. (S)-2-Aceto-2-hydroxybutanoate pyruvate-lyase (carboxylating), EC 2.2.1.6
   2-Oxobutanoate + Hydroxy ethyl Thiamin diphosphate <-> (S)-2-Aceto-2-hydroxybutanoate + Thiamine diphosphate  (cytosol)
   Genes: 411469.3.1257_7.peg or 411469.3.1578_6.peg or 411469.3.1579_7.peg or 411469.3.2654_6.peg

11. (S)-2-Aceto-2-hydroxybutanoate isomerase, EC 1.1.1.86, 5.4.99.3
   (S)-2-Aceto-2-hydroxybutanoate <-> (R)-3-Hydroxy-3-methyl-2-oxopentanoate  (cytosol)
   Genes: 411469.3.peg.1258

12. (R)-2,3-Dihydroxy-3-methylpentanoate:NADP+ oxidoreductase, EC 1.1.1.86
   (R)-2,3-Dihydroxy-3-methylpentanoate + NADP+ <-> (R)-3-Hydroxy-3-methyl-2-oxopentanoate + H+ + NADPH  (cytosol)
   Genes: 411469.3.peg.1258

13. ketol-acid reductoisomerase (2-Acetolactate), EC 1.1.1.86
   (S)-2-Aceto-2-hydroxybutanoate + H+ + NADPH <-> (R)-2,3-Dihydroxy-3-methylpentanoate + NADP+  (cytosol)
   Genes: 411469.3.1258.peg

14. Dihydroxy-acid dehydratase (2,3-dihydroxy-3-methylpentanoate), EC 4.2.1.9
   (R)-2,3-Dihydroxy-3-methylpentanoate -> 3-methyl-2-oxopentanoate + H2O  (cytosol)
   Genes: 411469.3.2653.peg

15. pyruvatethiamin diphosphate acetaldehydetransferase, EC 2.2.1.6
   H+ + Pyruvate + Thiamine diphosphate -> CO2 + Hydroxy ethyl Thiamin diphosphate  (cytosol)
   Genes: 411469.3.peg.1257 or 411469.3.peg.1578 or 411469.3.peg.1579 or 411469.3.peg.2654

16. 2-Acetolactate pyruvate-lyase (carboxylating), EC 2.2.1.6
   (S)-2-Acetolactate + Thiamine diphosphate <-> Hydroxy ethyl Thiamin diphosphate + Pyruvate  (cytosol)
   Genes: 411469.3.1257_7.peg or 411469.3.1578_6.peg or 411469.3.1579_7.peg or 411469.3.2654_6.peg

17. 3-isopropylmalate dehydrogenase (EC 1.1.1.85)
   3-Carboxy-2-hydroxy-4-methylpentanoate + NAD+ <-> 3-Carboxy-4-methyl-2-oxopentanoate + H+ + NADH  (cytosol)
   Genes: 411469.3.2652.peg

18. 2-Oxo-4-methyl-3-carboxypentanoate decarboxylation, EC 1.1.1.85
   3-Carboxy-4-methyl-2-oxopentanoate + H+ -> 4-methyl-2-oxopentanoate + CO2  (cytosol)

19. ketol-acid reductoisomerase (2,3-dihydroxy-3-methylbutanoate), EC 1.1.1.86
   (R)-2,3-Dihydroxy-3-methylbutanoate + NADP+ <-> (S)-2-Acetolactate + H+ + NADPH  (cytosol)
   Genes: 411469.3.1258.peg

20. (S)-2-Acetolactate isomerase, EC 5.4.99.3, 1.1.1.86
   (S)-2-Acetolactate <-> 2-Oxo-3-hydroxyisovalerate  (cytosol)
   Genes: 411469.3.1258.peg

21. ketol-acid reductoisomerase (2,3-dihydroxy-3-methylbutanoate), EC 1.1.1.86
   (R)-2,3-Dihydroxy-3-methylbutanoate + NADP+ <-> 2-Oxo-3-hydroxyisovalerate + H+ + NADPH  (cytosol)
   Genes: 411469.3.1258.peg

22. 2-Methylacetyl-CoA thiolase, EC 2.3.1.16
   2-methylacetoacetyl-CoA(4-) + CoA -> Acetyl-CoA + Propanoyl-CoA  (cytosol)
   Genes: 411469.3.peg.60

23. methylmalonate-semialdehyde dehydrogenase (propanol), EC 1.2.1.27
   CoA + NAD+ + Propanal -> H+ + NADH + Propanoyl-CoA  (cytosol)
   Genes: 411469.3.peg.452

Genes: 411469.3.peg.1258, 411469.3.829.peg, 411469.3.1257_7.peg, 411469.3.1578_6.peg, 411469.3.1579_7.peg, 411469.3.2654_6.peg, 411469.3.peg.1257, 411469.3.peg.1578, 411469.3.peg.1579, 411469.3.peg.2654, 411469.3.peg.1733, 411469.3.peg.63, 411469.3.1258.peg, 411469.3.2653.peg, 411469.3.peg.62, 411469.3.1920_18.peg, 411469.3.2652.peg, 411469.3.peg.60, 411469.3.peg.452

Subsystem: Valine, leucine, and isoleucine metabolism